Lysine metabolism in Escherichia coli P0304777 3
Subsystem of AGORA2 Escherichia coli P0304777 3, a genome-scale metabolic model of Escherichia coli P0304777 3, version 2.01. It holds 15 reactions and 12 genes.

reaction | equation | compartment | EC | gene rule | PMID
4HTHDS: 4-hydroxy-tetrahydrodipicolinate synthase | L-Aspartate 4-semialdehyde + Pyruvate <=> 4-hydroxy-tetrahydrodipicolinate + H2O + H+ | cytosol | - | 1116165.3.2954.peg | -
4HTHDR: 4-hydroxy-tetrahydrodipicolinate reductase | 4-hydroxy-tetrahydrodipicolinate + H+ + NADH <=> H2O + NAD+ + 2,3,4,5-Tetrahydrodipicolinate | cytosol | - | 1116165.3.365.peg | -
THDPS: tetrahydrodipicolinate succinylase | H2O + Succinyl-CoA + 2,3,4,5-Tetrahydrodipicolinate => CoA + N-Succinyl-2-L-amino-6-oxoheptanedioate | cytosol | 2.3.1.117 | 1116165.3.513.peg | -
SDPTA: succinyldiaminopimelate transaminase | 2-Oxoglutarate + N-Succinyl-LL-2,6-diaminoheptanedioate <=> L-glutamate + N-Succinyl-2-L-amino-6-oxoheptanedioate | cytosol | 2.6.1.17 | 1116165.3.3902_8.peg | -
APTNAT: 5-aminopentanoate:2-oxoglutarate aminotransferase | 5-Aminopentanoate + 2-Oxoglutarate <=> L-glutamate + 5-Oxopentanoate | cytosol | 2.6.1.48 | - | -
OXPTNDH: glutarate-semialdehyde:NAD+ oxidoreductase | H2O + NAD+ + 5-Oxopentanoate <=> Glutarate + 2 H+ + NADH | cytosol | 1.2.1.20 | - | -
GLCOAS: glutaryl-CoA synthetase | ATP + CoA + Glutarate => ADP + glutaryl-CoA(5-) + phosphate | cytosol | 6.2.1.6 | - | -
DAPDA: N-acetyl-L,L-diaminopimelate deacetylase | H2O + N6-Acetyl-LL-2,6-diaminoheptanedioate <=> LL-2,6-Diaminoheptanedioate + Acetate | cytosol | 3.5.1.47 | 1116165.3.4438_17.peg | -
DAPE: diaminopimelate epimerase | LL-2,6-Diaminoheptanedioate <=> meso-2,6-Diaminoheptanedioate | cytosol | 5.1.1.7 | ECP03047773_RS03120 | -
DAPDC: diaminopimelate decarboxylase | meso-2,6-Diaminoheptanedioate + H+ => CO2 + L-lysine | cytosol | 4.1.1.20 | 1116165.3.2603_21.peg or 1116165.3.4453_22.peg | -
LYSAM: Lysine 2,3-aminomutase (EC 5.4.3.2) | L-lysine <=> (3S)-3,6-Diaminohexanoate | cytosol | 5.4.3.2 | ECP03047773_RS01470 | -
LYSDC: lysine decarboxylase | H+ + L-lysine => 1,5-Diaminopentane + CO2 | cytosol | 4.1.1.18 | ECP03047773_RS01555 or ECP03047773_RS21320 | -
DAPAT: Cadaverine aminotranferase | 1,5-Diaminopentane + 2-Oxoglutarate => L-glutamate + H2O + H+ + Piperideine | cytosol | - | - | -
PPRDNDH: Piperideine dehydrogenase | 2 H2O + NAD+ + Piperideine => 5-Aminopentanoate + H+ + NADH | cytosol | 1.5.1 | - | -
SDPDS: succinyl-diaminopimelate desuccinylase | H2O + N-Succinyl-LL-2,6-diaminoheptanedioate => LL-2,6-Diaminoheptanedioate + Succinate | cytosol | 3.5.1.18 | 1116165.3.2945.peg | -